Glycolysis/gluconeogenesis in Streptococcus dysgalactiae subsp equisimilis GGS 124
Subsystem of AGORA2 Streptococcus dysgalactiae subsp equisimilis GGS 124, a genome-scale metabolic model of Streptococcus dysgalactiae subsp equisimilis GGS 124, version 2.01. It holds 33 reactions and 51 genes.

- H2O + Salicin 6-phosphate => 2-(Hydroxymethyl)phenol + D-Glucose 6-phosphate in the cytosol. 6-phospho-beta-glucosidase (EC 3.2.1.86), encoded by WP_012767232.1 or WP_041789055.1 or SDEG_RS06920 or SDEG_RS06895 or WP_012767340.1 or SDEG_RS06800 or WP_012767237.1 or WP_012766692.1 or SDEG_RS02895. MetaNetX MNXR68225.
- D-Glucose 6-phosphate <=> beta-D-glucose 6-phosphate in the cytosol. alpha-D-Glucose 6-phosphate ketol-isomerase (EC 5.3.1.9), encoded by WP_003058262.1 or SDEG_RS09685. MetaNetX MNXR69084.
- beta-D-glucose 6-phosphate <=> D-Fructose 6-phosphate in the cytosol. beta-D-Glucose 6-phosphate ketol-isomerase (EC 5.3.1.9), encoded by SDEG_RS09685 or WP_003058262.1. MetaNetX MNXR82946.
- ATP + D-Fructose 6-phosphate => ADP + D-Fructose 1,6-bisphosphate + H+ in the cytosol. Phosphofructokinase (EC 2.7.1.11), encoded by 486410.3.1075_22.peg. MetaNetX MNXR102507.
- D-Fructose 1,6-bisphosphate <=> Dihydroxyacetone phosphate + Glyceraldehyde 3-phosphate in the cytosol. Fructose-Bisphosphate Aldolase (EC 4.1.2.13), encoded by 486410.3.269_5.peg or 486410.3.291_5.peg. Rhea 14732; KEGG R01068; MetaNetX MNXR99459.
- Dihydroxyacetone phosphate <=> Glyceraldehyde 3-phosphate in the cytosol. Triose-Phosphate Isomerase (EC 5.3.1.1), encoded by 486410.3.270_45.peg or 486410.3.595_45.peg. KEGG R01015; MetaNetX MNXR104918.
- Glyceraldehyde 3-phosphate + H2O + NADP+ => 3-Phospho-D-glycerate + 2 H+ + NADPH in the cytosol. glyceraldehyde-3-phosphate dehydrogenase (NADP+) irreversible, encoded by SDEG_RS06955.
- 3-Phospho-D-glycerate + ATP <=> 3-Phospho-D-glyceroyl phosphate + ADP in the cytosol. Phosphoglycerate Kinase (EC 2.7.2.3), encoded by 486410.3.1903_30.peg. Rhea 14804; KEGG R01512; MetaNetX MNXR102538.
- Glyceraldehyde 3-phosphate + NAD+ + phosphate <=> 3-Phospho-D-glyceroyl phosphate + H+ + NADH in the cytosol. Glyceraldehyde-3-Phosphate Dehydrogenase (EC 1.2.1.12, 1.2.1.59), encoded by 486410.3.1905_11.peg. Rhea 10303; KEGG R01061; MetaNetX MNXR100040.
- Glyceraldehyde 3-phosphate + NADP+ + phosphate <=> 3-Phospho-D-glyceroyl phosphate + H+ + NADPH in the cytosol. D-Glyceraldehyde-3-phosphate:NADP+ oxidoreductase(phosphorylating) (EC 1.2.1.13, 1.2.1.59), encoded by 486410.3.1396_12.peg. MetaNetX MNXR50925.
- D-Glycerate 2-phosphate <=> 3-Phospho-D-glycerate in the cytosol. Phosphoglycerate Mutase (EC 5.4.2.1, 5.4.2.11, 5.4.2.12), encoded by 486410.3.1449_33.peg. Rhea 15904; KEGG R01518; MetaNetX MNXR102547.
- D-Fructose 1,6-bisphosphate + H2O => D-Fructose 6-phosphate + phosphate in the cytosol. Fructose-Bisphosphatase (EC 3.1.3.11), encoded by 486410.3.626_9.peg. MetaNetX MNXR99465.
- D-Glucose 6-phosphate <=> D-Fructose 6-phosphate in the cytosol. Glucose-6-Phosphate Isomerase (EC 5.3.1.9), encoded by 486410.3.1960_27.peg. MetaNetX MNXR102535.
- beta D-Glucose 1-phosphate <=> beta-D-glucose 6-phosphate in the cytosol. phosphoglucomutase (EC 5.4.2.2), encoded by SDEG_RS03275 or SDEG_RS03275. MetaNetX MNXR6562.
- D-Glucose 1-phosphate <=> D-Glucose 6-phosphate in the cytosol. Phosphoglucomutase (EC 5.4.2.2, 5.4.2.5, 5.4.2.8), encoded by (WP_012766981.1 or I6H74_RS08715 or SDEG_RS05135) or SDEG_RS03275. KEGG R08639; MetaNetX MNXR102548.
- H2O + Salicin 6-phosphate => 2-(Hydroxymethyl)phenol + beta-D-glucose 6-phosphate in the cytosol. Salicin 6 phosphate glucohydrolase (EC 3.2.1.86), encoded by (WP_012767232.1 or WP_041789055.1 or SDEG_RS06895 or SDEG_RS06920 or WP_012767340.1 or WP_012766692.1 or SDEG_RS02895 or WP_012767237.1 or SDEG_RS06800) or (WP_012766692.1 or SDEG_RS02895 or WP_012767237.1 or SDEG_RS06800 or WP_012767340.1 or SDEG_RS06895 or SDEG_RS06920 or WP_041789055.1 or WP_012767232.1). MetaNetX MNXR54928.
- Arbutin 6-phosphate + H2O => D-Glucose 6-phosphate + Hydroquinone in the cytosol. Arbutin 6-phosphate glucohydrolase (EC 3.2.1.86), encoded by WP_012767237.1 or SDEG_RS06800 or SDEG_RS02895 or WP_012766692.1 or WP_012767340.1 or SDEG_RS06920 or SDEG_RS06895 or WP_041789055.1 or WP_012767232.1. MetaNetX MNXR80352.
- Arbutin 6-phosphate + H2O => beta-D-glucose 6-phosphate + Hydroquinone in the cytosol. Arbutin 6-phosphate glucohydrolase (EC 3.2.1.86), encoded by (WP_012766692.1 or SDEG_RS02895 or SDEG_RS06800 or WP_012767237.1 or WP_012767340.1 or SDEG_RS06895 or SDEG_RS06920 or WP_012767232.1 or WP_041789055.1) or (WP_012767340.1 or WP_012767237.1 or SDEG_RS06800 or WP_012766692.1 or SDEG_RS02895 or WP_012767232.1 or WP_041789055.1 or SDEG_RS06920 or SDEG_RS06895). MetaNetX MNXR79708.
- Acetate + ATP + CoA => Acetyl-CoA + AMP + Diphosphate in the cytosol. Acetyl Coenzyme A Synthetase (EC 6.2.1.1), no gene assigned. Rhea 23179; KEGG R00235; MetaNetX MNXR95413.
- S-Acetyldihydrolipoamide + CoA <=> Acetyl-CoA + dihydrolipoamide in the cytosol. pyruvate dehydrogenase (dihydrolipoamide) reversible (EC 2.3.1.12), encoded by SDEG_RS06120. MetaNetX MNXR55828.
- dihydrolipoamide + NAD+ => H+ + lipoamide + NADH in the cytosol. pyruvate dehydrogenase (dihydrolipoamide dehydrogenase) (EC 1.8.1.4), encoded by SDEG_RS06110 or SDEG_RS09185. MetaNetX MNXR55548.
- alpha-D-Hexose 1-phosphate <=> alpha-D-Hexose 6-phosphate in the cytosol. alpha-D-Hexose 1-phosphate 1,6-phosphomutase, encoded by SDEG_RS03275.
- Ethanol + NAD+ <=> Acetaldehyde + H+ + NADH in the cytosol. alcohol dehydrogenase (ethanol) (EC 1.1.1.1, 1.1.1.71), encoded by (SDEG_RS00315 or SDEG_RS00320) or (SDEG_RS00320 or SDEG_RS00315). Rhea 25293; KEGG R00754; MetaNetX MNXR95725.
- 6-Phospho-beta-D-glucosyl-(1,4)-D-glucose + H2O => D-Glucose 6-phosphate + D-glucose in the cytosol. 6-phospho-beta-glucosidase (EC 3.2.1.86), encoded by (SDEG_RS06920 or SDEG_RS06895 or WP_012767232.1 or WP_041789055.1 or WP_012767237.1 or SDEG_RS06800 or WP_012766692.1 or SDEG_RS02895 or WP_012767340.1) or (WP_012767237.1 or SDEG_RS06800 or SDEG_RS02895 or WP_012766692.1 or WP_012767340.1 or SDEG_RS06920 or SDEG_RS06895 or WP_012767232.1 or WP_041789055.1). MetaNetX MNXR93692.
- ATP + D-glucose => ADP + D-Glucose 6-phosphate + H+ in the cytosol. Hexokinase (D-Glucose:ATP) (EC 2.7.1.1, 2.7.1.2), encoded by I6H74_RS09170 or SDEG_RS07435. Rhea 17828; KEGG R00299; MetaNetX MNXR100612.
- D-Glycerate 2-phosphate <=> H2O + Phosphoenolpyruvate in the cytosol. Enolase (EC 4.2.1.11), encoded by 486410.3.674_3.peg. Rhea 10167; KEGG R00658; MetaNetX MNXR97932.
- ADP + H+ + Phosphoenolpyruvate => ATP + Pyruvate in the cytosol. Pyruvate Kinase (EC 2.7.1.40), encoded by 486410.3.1074_36.peg. Rhea 18160; KEGG R00200; MetaNetX MNXR103371.
- L-lactate + NAD+ <=> H+ + NADH + Pyruvate in the cytosol. L-Lactate Dehydrogenase (EC 1.1.1.27), encoded by (SDEG_RS04520 or I6H74_RS06495) or (I6H74_RS06495 or SDEG_RS04520). Rhea 23447; KEGG R00703; MetaNetX MNXR101040.
- ATP + phosphate + Pyruvate => AMP + H+ + Phosphoenolpyruvate + Diphosphate in the cytosol. Pyruvate,phosphate dikinase. (EC 2.7.9.1), encoded by WP_012767513.1 or SDEG_RS08945. MetaNetX MNXR4389.
- ATP + D-Fructose 1-phosphate => ADP + D-Fructose 1,6-bisphosphate + H+ in the cytosol. fructose-1-phosphate kinase (EC 2.7.1.56), encoded by (SDEG_RS08565 or WP_012767468.1) and (pfkB or SDEG_RS04025). MetaNetX MNXR2301.
- ATP + D-Glucose 1-phosphate + H+ => ADP alpha-D-glucoside(2-) + Diphosphate in the cytosol. glucose-1-phosphate adenylyltransferase (EC 2.7.7.27), encoded by SDEG_RS03570 and (WP_041788912.1 or SDEG_RS03565). MetaNetX MNXR33815.
- ATP + beta D-glucose => ADP + beta-D-glucose 6-phosphate + H+ in the cytosol. ATPD-glucose 6-phosphotransferase (EC 2.7.1.1), encoded by SDEG_RS07435 or I6H74_RS09170. MetaNetX MNXR5673.
- ATP + D-Tagatose 6-phosphate => ADP + H+ + D-Tagatose 1,6-biphosphate in the cytosol. Phosphofructokinase (EC 2.7.1.11), encoded by ((pfkB or SDEG_RS04025) and (SDEG_RS08565 or WP_012767468.1)) or (pfkA or SDEG_RS05390) or SDEG_RS00745 or WP_012766438.1. MetaNetX MNXR4173.